Path2Models BMID000000141150: Phenylalanine, tyrosine and tryptophan biosynthesis
Organism: Candidatus Nitrospira defluvii
29 reactions and 40 genes.
The model assigns no subsystems; reactions are grouped by the KEGG pathway of their KEGG reaction, so a group may be only a fragment of its pathway. Arrows are two-way because the pipeline did not curate directions.

1. L-serine hydro-lyase [adding 1-C-(indol-3-yl)glycerol 3-phosphate; L-tryptophan and glyceraldehyde-3-phosphate-forming] (MNXR5139_i), EC 4.2.1.20
   H2O + D-glyceraldehyde 3-phosphate + L-tryptophan zwitterion <-> L-serine + (1S,2R)-1-C-(indol-3-yl)glycerol 3-phosphate(2-)  (intracellular)
   Genes: NIDE2046 or NIDE2047 or MetaCyc_GI4U_2007_MONOMER or MetaCyc_GI4U_2008_MONOMER

2. (1S,2R)-1-C-(indol-3-yl)glycerol 3-phosphate D-glyceraldehyde-3-phosphate-lyase (MNXR5141_i), EC 4.1.2.8, 4.2.1.20
   indole + D-glyceraldehyde 3-phosphate <-> (1S,2R)-1-C-(indol-3-yl)glycerol 3-phosphate(2-)  (intracellular)
   Genes: NIDE2047 or MetaCyc_GI4U_2007_MONOMER or MetaCyc_GI4U_2008_MONOMER

3. 1-(2-Carboxyphenylamino)-1-deoxy-D-ribulose-5-phosphate carboxy-lyase(cyclizing) (MNXR3091_i), EC 4.1.1.48
   H(+) + 1-(2-carboxylatophenylamino)-1-deoxy-D-ribulose 5-phosphate(3-) <-> CO(2) + H2O + (1S,2R)-1-C-(indol-3-yl)glycerol 3-phosphate(2-)  (intracellular)
   Genes: NIDE2043 or MetaCyc_GI4U_2004_MONOMER

4. prephenate hydro-lyase (decarboxylating; phenylpyruvate-forming) (MNXR4404_i), EC 1.3.1.12, 4.2.1.51, 4.2.1.91
   H(+) + prephenate <-> CO(2) + H2O + keto-phenylpyruvate  (intracellular)
   Genes: NIDE0419 or MetaCyc_GI4U_416_MONOMER

5. L-arogenate hydro-lyase (decarboxylating; L-phenylalanine-forming) (MNXR8552_i), EC 4.2.1.51, 4.2.1.91
   H(+) + L-arogenate(1-) <-> CO(2) + H2O + L-phenylalanine  (intracellular)
   Genes: NIDE0419

6. Prephenate:NAD+ oxidoreductase(decarboxylating) (MNXR4402_i), EC 1.3.1.12, 1.3.1.43, 1.3.1.52
   prephenate + NAD(+) <-> NADH(2-) + CO(2) + 3-(4-hydroxyphenyl)pyruvate  (intracellular)
   Genes: NIDE0422 or MetaCyc_GI4U_419_MONOMER

7. L-tyrosine:2-oxoglutarate aminotransferase (MNXR32524_i), EC 2.6.1.1, 2.6.1.5, 2.6.1.57, 2.6.1.9
   2-oxoglutarate + L-tyrosine zwitterion <-> 3-(4-hydroxyphenyl)pyruvate + L-glutamate  (intracellular)
   Genes: NIDE2567 or NIDE0420

8. Prephenate:NADP+ oxidoreductase(decarboxylating) (MNXR4403_i), EC 1.3.1.13, 1.3.1.43
   CO(2) + 3-(4-hydroxyphenyl)pyruvate + NADPH <-> NADP(+) + prephenate  (intracellular)
   Genes: NIDE0422

9. Shikimate:NADP+ 3-oxidoreductase (MNXR55917_i), EC 1.1.1.25, 1.1.1.282
   H(+) + NADPH + 3-Dehydroshikimate <-> NADP(+) + shikimate  (intracellular)
   Genes: NIDE0446 or MetaCyc_GI4U_443_MONOMER

10. ATP:shikimate 3-phosphotransferase (MNXR4842_i), EC 2.7.1.71
   H(+) + 3-phosphoshikimate + ADP <-> ATP + shikimate  (intracellular)
   Genes: NIDE0447 or MetaCyc_GI4U_444_MONOMER

11. Shikimate:pyrroloquinoline-quinone 3-oxidoreductase (MNXR59365_i), EC 1.1.5.8, 1.1.99.25
   3-Dehydroshikimate + pyrroloquinoline quinol(3-) <-> pyrroloquinoline quinone + shikimate  (intracellular)
   Genes: NIDE0446

12. shikimate:NAD+ 3-oxidoreductase (MNXR56274_i), EC 1.1.1.-, 1.1.1.25, 1.1.1.282
   H(+) + NADH(2-) + 3-Dehydroshikimate <-> shikimate + NAD(+)  (intracellular)
   Genes: NIDE0446

13. L-phenylalanine:NAD+ oxidoreductase (deaminating) (MNXR7121_i), EC 1.4.1.20, 1.4.1.9
   H2O + NAD(+) + L-phenylalanine <-> H(+) + NADH(2-) + NH4(+) + keto-phenylpyruvate  (intracellular)
   Genes: NIDE0420 or NIDE2567

14. chorismate pyruvate-lyase (amino-accepting; anthranilate-forming) (MNXR729_i), EC 4.1.3.27
   H(+) + anthranilate + H2O + pyruvate <-> NH4(+) + chorismate(2-)  (intracellular)
   Genes: NIDE2040 or NIDE2041

15. 5-O-(1-Carboxyvinyl)-3-phosphoshikimate phosphate-lyase (chorismate-forming) (MNXR1160_i), EC 4.2.3.5
   chorismate(2-) + phosphate <-> 5-O-(1-carboxylatovinyl)-3-phosphonatoshikimate  (intracellular)
   Genes: NIDE1426 or MetaCyc_GI4U_1407_MONOMER

16. Phosphoenolpyruvate:3-phosphoshikimate 5-O-(1-carboxyvinyl)-transferase (MNXR4464_i), EC 2.5.1.19
   3-phosphoshikimate + phosphoenolpyruvate <-> 5-O-(1-carboxylatovinyl)-3-phosphonatoshikimate + phosphate  (intracellular)
   Genes: NIDE0423 or MetaCyc_GI4U_420_MONOMER

17. Chorismate pyruvate-lyase (amino-accepting) (MNXR32743_i), EC 4.1.3.27
   H(+) + anthranilate + pyruvate + L-glutamate <-> chorismate(2-) + L-glutamine zwitterion  (intracellular)
   Genes: NIDE2040 or NIDE2041 or MetaCyc_GI4U_2001_MONOMER or MetaCyc_GI4U_2002_MONOMER

18. Chorismate pyruvatemutase (MNXR1159_i), EC 5.4.99.5
   chorismate(2-) <-> prephenate  (intracellular)
   Genes: NIDE0419 or MetaCyc_GI4U_418_MONOMER

19. L-Phenylalanine:oxygen oxidoreductase (deaminating) (MNXR10200_i), EC 1.4.3.2
   H2O + dioxygen + L-phenylalanine <-> NH4(+) + keto-phenylpyruvate + hydrogen peroxide  (intracellular)
   Genes: NIDE0420 or NIDE2567

20. L-Tyrosine:oxygen oxidoreductase (deaminating) (MNXR14134_i), EC 1.4.3.2
   H(+) + H2O + dioxygen + L-tyrosine zwitterion <-> H(+) + NH4(+) + 3-(4-hydroxyphenyl)pyruvate + hydrogen peroxide  (intracellular)
   Genes: NIDE0420 or NIDE2567

21. L-tyrosine:pyruvate aminotransferase (MNXR18726_i), EC 2.6.1.58
   pyruvate + L-tyrosine zwitterion <-> 3-(4-hydroxyphenyl)pyruvate + L-alanine zwitterion  (intracellular)
   Genes: NIDE0420 or NIDE2567

22. L-phenylalanine:pyruvate aminotransferase (MNXR8072_i), EC 2.6.1.58
   pyruvate + L-phenylalanine <-> keto-phenylpyruvate + L-alanine zwitterion  (intracellular)
   Genes: NIDE0420 or NIDE2567

23. L-Phenylalanine:2-oxoglutarate aminotransferase (MNXR32168_i), EC 2.6.1.1, 2.6.1.24, 2.6.1.42, 2.6.1.5, 2.6.1.57, 2.6.1.58, 2.6.1.60, 2.6.1.7, 2.6.1.9
   2-oxoglutarate + L-phenylalanine <-> keto-phenylpyruvate + L-glutamate  (intracellular)
   Genes: NIDE0420 or NIDE2567 or MetaCyc_GI4U_2289_MONOMER or MetaCyc_GI4U_2522_MONOMER

24. L-serine hydro-lyase (adding indole; L-tryptophan-forming) (MNXR5140_i), EC 4.2.1.122, 4.2.1.20
   H2O + L-tryptophan zwitterion <-> indole + L-serine  (intracellular)
   Genes: NIDE2046 or NIDE2047 or MetaCyc_GI4U_2007_MONOMER or MetaCyc_GI4U_2008_MONOMER

25. Phosphoenolpyruvate:D-erythrose-4-phosphate C-(1-carboxyvinyl)transferase (phosphate hydrolysing, 2-carboxy-2-oxoethyl-forming) (MNXR1486_i), EC 2.5.1.54, 4.1.2.15
   H2O + D-erythrose 4-phosphate(2-) + phosphoenolpyruvate <-> 7-phospho-2-dehydro-3-deoxy-D-arabino-heptonate + phosphate  (intracellular)
   Genes: NIDE0421 or NIDE2969 or MetaCyc_GI4U_418_MONOMER or MetaCyc_GI4U_2913_MONOMER

26. 2-Dehydro-3-deoxy-D-arabino-heptonate 7-phosphate phosphate-lyase (cyclyzing) (MNXR1594_i), EC 4.2.3.4, 4.6.1.3
   (-)-3-dehydroquinate + phosphate <-> 7-phospho-2-dehydro-3-deoxy-D-arabino-heptonate  (intracellular)
   Genes: NIDE1353 or MetaCyc_GI4U_1335_MONOMER

27. N-(5-Phospho-D-ribosyl)anthranilate:pyrophosphate phosphoribosyl-transferase (MNXR55047_i), EC 2.4.2.18
   anthranilate + 5-phosphoribosyl diphosphate <-> diphosphate(3-) + N-(5-phosphonato-beta-D-ribosyl)anthranilate  (intracellular)
   Genes: NIDE0409 or NIDE2042 or MetaCyc_GI4U_406_MONOMER or MetaCyc_GI4U_2003_MONOMER

28. N-(5-Phospho-beta-D-ribosyl)anthranilate ketol-isomerase (MNXR4422_i), EC 5.3.1.24
   N-(5-phosphonato-beta-D-ribosyl)anthranilate <-> 1-(2-carboxylatophenylamino)-1-deoxy-D-ribulose 5-phosphate(3-)  (intracellular)
   Genes: NIDE2045 or MetaCyc_GI4U_2006_MONOMER

29. 3-Dehydroquinate hydro-lyase (MNXR55233_i), EC 4.2.1.10
   H2O + 3-Dehydroshikimate <-> (-)-3-dehydroquinate  (intracellular)
   Genes: NIDE2466 or MetaCyc_GI4U_2422_MONOMER

Genes: NIDE2046, NIDE2047, MetaCyc_GI4U_2007_MONOMER, MetaCyc_GI4U_2008_MONOMER, NIDE2567, NIDE0420, MetaCyc_GI4U_2289_MONOMER, MetaCyc_GI4U_2522_MONOMER, NIDE0421, NIDE2969, MetaCyc_GI4U_418_MONOMER, MetaCyc_GI4U_2913_MONOMER, NIDE1426, MetaCyc_GI4U_1407_MONOMER, NIDE2043, MetaCyc_GI4U_2004_MONOMER, NIDE2045, MetaCyc_GI4U_2006_MONOMER, NIDE0409, NIDE2042, MetaCyc_GI4U_406_MONOMER, MetaCyc_GI4U_2003_MONOMER, NIDE2040, NIDE2041, MetaCyc_GI4U_2001_MONOMER, MetaCyc_GI4U_2002_MONOMER, NIDE0419, MetaCyc_GI4U_416_MONOMER, NIDE0422, MetaCyc_GI4U_419_MONOMER, NIDE0423, MetaCyc_GI4U_420_MONOMER, NIDE0447, MetaCyc_GI4U_444_MONOMER, NIDE0446, MetaCyc_GI4U_443_MONOMER, NIDE2466, MetaCyc_GI4U_2422_MONOMER, NIDE1353, MetaCyc_GI4U_1335_MONOMER